One subsystem of Path2Models BMID000000141406, a genome-scale metabolic model of Wolbachia pipientis wMel: 7 reactions.
The model assigns no subsystems; reactions are grouped by the KEGG pathway of their KEGG reaction, so a group may be only a fragment of its pathway. Arrows are two-way because the pipeline did not curate directions.

1. p-coumaroyl-CoA:quinate hydroxycinnamoyltransferase, EC 2.3.1.133
   CoA + trans-5-O-(4-coumaroyl)-D-quinate <-> 4-coumaroyl-CoA + (-)-quinate  (intracellular)

2. 4-Coumaroyl-CoA:shikimate O-(hydroxycinnamoyl)transferase, EC 2.3.1.133
   CoA + 4-coumaroylshikimate <-> 4-coumaroyl-CoA + shikimate  (intracellular)

3. 5-O-caffeoylshikimic acid:shikimate hydroxycinnamoyltransferase, EC 2.3.1.133, 3.1.2.-
   CoA + caffeoylshikimate <-> caffeoyl-CoA + shikimate  (intracellular)

4. Caffeoyl-CoA:quinate O-(3,4-dihydroxycinnamoyl)transferase, EC 2.3.1.133, 2.3.1.99, 3.1.2.-
   CoA + chlorogenate <-> caffeoyl-CoA + (-)-quinate  (intracellular)

5. S-Adenosyl-L-methionine:caffeoyl-CoA 3-O-methyltransferase, EC 2.1.1.104
   H(+) + S-adenosyl-L-homocysteine + feruloyl-CoA <-> S-adenosyl-L-methionine + caffeoyl-CoA  (intracellular)

6. trans-5-O-(4-coumaroyl)-D-shikimate,NADPH:oxygen oxidoreductase (3'-hydorxylating), EC 1.14.13.36
   H2O + caffeoylshikimate + NADP(+) <-> H(+) + 4-coumaroylshikimate + dioxygen + NADPH  (intracellular)

7. trans-5-O-(4-coumaroyl)-D-quinate,NADPH:oxygen oxidoreductase (3'-hydorxylating), EC 1.14.13.36
   H(+) + trans-5-O-(4-coumaroyl)-D-quinate + dioxygen + NADPH <-> chlorogenate + H2O + NADP(+)  (intracellular)

Subsystem: Stilbenoid, diarylheptanoid and gingerol biosynthesis